Paenibacillus_SEED_model (davidarturolr/BCOM4102): alpha-Linolenic acid metabolism
Organism: an organism or community that the file does not name
3 reactions and 2 genes.
The model file names no subsystems; reactions are grouped by the subsystem or pathway that their identifiers have in BiGG, VMH, KEGG or MetaCyc, so a group may be only a fragment of its pathway.

1. rxn07680, EC 1.1.1.211, 1.1.1.35
   NAD + 3-Hydroxy-OPC8-CoA ⇌ NADH + H+ + 3-Oxo-OPC8-CoA  (cytosol_0)
   Genes: fig|6666666.757261.peg.1163 or fig|6666666.757261.peg.3122

2. rxn07688, EC 1.1.1.211, 1.1.1.35
   NAD + 3-Hydroxy-OPC4-CoA ⇌ NADH + H+ + 3-Oxo-OPC4-CoA  (cytosol_0)
   Genes: fig|6666666.757261.peg.1163 or fig|6666666.757261.peg.3122

3. rxn07684, EC 1.1.1.211, 1.1.1.35
   NAD + 3-Hydroxy-OPC6-CoA ⇌ NADH + H+ + 3-Oxo-OPC6-CoA  (cytosol_0)
   Genes: fig|6666666.757261.peg.1163 or fig|6666666.757261.peg.3122